Tyrosine metabolism in Bradyrhizobium oligotrophicum S58
Subsystem of Path2Models BMID000000142600, a genome-scale metabolic model of Bradyrhizobium oligotrophicum S58. It holds 26 reactions and 29 genes.
The model assigns no subsystems; reactions are grouped by the KEGG pathway of their KEGG reaction, so a group may be only a fragment of its pathway. Arrows are two-way because the pipeline did not curate directions.

reaction | equation | compartment | EC | gene rule | PMID
Succinate-semialdehyde:NADP+ oxidoreductase | 2 H(+) + succinate(2-) + NADPH <-> 4-oxobutanoate + H2O + NADP(+) | intracellular | 1.2.1.16, 1.2.1.79 | S58_RS00170 or S58_RS05305 or S58_RS18345 | -
5-carboxymethyl-2-hydroxymuconic-semialdehyde:NADP+ oxidoreductase | H(+) + H(+) + (3E)-5-oxopent-3-ene-1,2,5-tricarboxylate + NADPH <-> 5-Carboxymethyl-2-hydroxymuconic semialdehyde + H2O + NADP(+) | intracellular | 1.1.1.312, 1.2.1.45 | hpaE | -
3,4-Dihydroxyphenylacetate:oxygen 2,3-oxidoreductase (decyclizing) | H(+) + 5-Carboxymethyl-2-hydroxymuconic semialdehyde <-> dioxygen + (3,4-dihydroxyphenyl)acetate | intracellular | 1.13.11.15 | hpaD | -
4-Hydroxyphenylpyruvate:oxygen oxidoreductase (hydroxylating,decarboxylating) | CO(2) + homogentisate <-> 3-(4-hydroxyphenyl)pyruvate + dioxygen | intracellular | 1.13.11.27 | hppD or S58_RS09890 | -
L-tyrosine:2-oxoglutarate aminotransferase | 2-oxoglutarate + L-tyrosine zwitterion <-> 3-(4-hydroxyphenyl)pyruvate + L-glutamate | intracellular | 2.6.1.1, 2.6.1.5, 2.6.1.57, 2.6.1.9 | S58_RS30090 or hisC or S58_RS14405 or hisC or S58_RS17840 | -
L-Tyrosine:oxygen oxidoreductase (deaminating) | H(+) + H2O + dioxygen + L-tyrosine zwitterion <-> H(+) + NH4(+) + 3-(4-hydroxyphenyl)pyruvate + hydrogen peroxide | intracellular | 1.4.3.2 | hisC or S58_RS14405 or S58_RS17840 or S58_RS30090 or hisC | -
L-tyrosine:pyruvate aminotransferase | pyruvate + L-tyrosine zwitterion <-> 3-(4-hydroxyphenyl)pyruvate + L-alanine zwitterion | intracellular | 2.6.1.58 | hisC or S58_RS14405 or S58_RS17840 or S58_RS30090 or hisC | -
L-Normetanephrine:oxygen oxidoreductase (deaminating) (copper-containing) | H2O + dioxygen + L-Normetanephrine <-> NH4(+) + 3-methoxy-4-hydroxyphenylglycolaldehyde + hydrogen peroxide | intracellular | 1.4.3.4 | S58_RS01365 or S58_RS27975 | -
L-Metanephrine:oxygen oxidoreductase (deaminating) (flavin-containing) | H(+) + H2O + dioxygen + Metanephrine <-> H(+) + 3-methoxy-4-hydroxyphenylglycolaldehyde + hydrogen peroxide + methylammonium | intracellular | 1.4.3.4 | S58_RS01365 or S58_RS27975 | -
4-[(1R)-1-Hydroxy-2-(methylamino)ethyl]-1,2-benzenediol:oxygen oxidoreductase(deaminating)(flavin-containing) | H2O + R-adrenaline + dioxygen <-> 3,4-dihydroxymandelaldehyde + hydrogen peroxide + methylammonium | intracellular | 1.4.3.4 | S58_RS01365 or S58_RS27975 | -
4-[(1R)-2-Amino-1-hydroxyethyl]-1,2-benzenediol:oxygen oxidoreductase(deaminating)(flavin-containing) | H(+) + H2O + dioxygen + noradrenaline <-> H(+) + NH4(+) + 3,4-dihydroxymandelaldehyde + hydrogen peroxide | intracellular | 1.4.3.4 | S58_RS01365 or S58_RS27975 | -
3,4-dihydroxyphenylethyleneglycol:NAD+ oxidoreductase | 3,4-dihydroxyphenylethyleneglycol + NAD(+) <-> H(+) + NADH(2-) + 3,4-dihydroxymandelaldehyde | intracellular | 1.1.1.1 | S58_RS07185 or S58_RS10905 or S58_RS11750 or S58_RS12330 or adhP or S58_RS32845 | -
Succinate-semialdehyde:NAD+ oxidoreductase | 2 H(+) + NADH(2-) + succinate(2-) <-> 4-oxobutanoate + H2O + NAD(+) | intracellular | 1.2.1.16, 1.2.1.24 | S58_RS00170 or S58_RS05305 or S58_RS18345 | -
5-carboxymethyl-2-hydroxymuconic-semialdehyde:NAD+ oxidoreductase | 2 H(+) + NADH(2-) + (3E)-5-oxopent-3-ene-1,2,5-tricarboxylate <-> 5-Carboxymethyl-2-hydroxymuconic semialdehyde + H2O + NAD(+) | intracellular | 1.1.1.312, 1.2.1.45, 1.2.1.60 | hpaE | -
4-Hydroxyphenylethanol:NAD+ oxidoreductase | H(+) + NADH(2-) + (4-hydroxyphenyl)acetaldehyde <-> 2-(4-hydroxyphenyl)ethanol + NAD(+) | intracellular | 1.1.1.1, 1.1.1.90 | S58_RS10485 | -
4-hydroxy-2-oxo-heptandioate succinate semialdehyde-lyase (pyruvate-forming) | 4-oxobutanoate + pyruvate <-> 4-hydroxy-2-ketopimelate | intracellular | 4.1.2.-, 4.1.2.n4 | S58_RS23575 or S58_RS24560 | -
R04895 | 2-oxohept-3-enedioate + H2O <-> 4-hydroxy-2-ketopimelate | intracellular | 4.2.1.- | hpaH | -
R04131 | H2O + 2-Oxohept-3-enedioate <-> 4-hydroxy-2-ketopimelate | intracellular | 4.2.1.- | hpaH | -
4-(2-Aminoethyl)-1,2-benzenediol:oxygen oxidoreductase(deaminating)(flavin-containing) | H2O + dopamine + dioxygen <-> 3,4-dihydroxyphenylacetaldehyde + NH4(+) + hydrogen peroxide | intracellular | 1.4.3.21, 1.4.3.4, 1.4.3.6, 1.4.9.2 | S58_RS01365 or S58_RS27975 | -
3-Methoxytyramine:oxygen oxidoreductase (deaminating) (copper-containing) | H2O + 3-methoxytyramine + dioxygen <-> NH4(+) + hydrogen peroxide + (4-hydroxy-3-methoxyphenyl)acetaldehyde | intracellular | 1.4.3.4 | S58_RS01365 or S58_RS27975 | -
Tyramine:oxygen oxidoreductase(deaminating)(flavin-containing) | H2O + dioxygen + tyramine <-> NH4(+) + hydrogen peroxide + (4-hydroxyphenyl)acetaldehyde | intracellular | 1.4.3.21, 1.4.3.22, 1.4.3.4, 1.4.3.6, 1.4.9.2 | S58_RS01365 or S58_RS27975 | -
Gentisate:oxygen 1,2-oxidoreductase (decyclizing) | H(+) + 3-maleylpyruvate <-> dioxygen + 2,5-dihydroxybenzoate | intracellular | 1.13.11.4 | gtdA | -
Homogentisate:oxygen 1,2-oxidoreductase (decyclizing) | H(+) + 4-maleylacetoacetate <-> homogentisate + dioxygen | intracellular | 1.13.11.5 | hmgA | -
5-Carboxymethyl-2-hydroxymuconate delta2,delta4-2-oxo,delta3-isomerase | (3E)-5-oxopent-3-ene-1,2,5-tricarboxylate <-> 5-Carboxy-2-oxohept-3-enedioate | intracellular | 5.3.3.10 | S58_RS24580 | -
4-fumarylacetoacetate fumarylhydrolase | H2O + 4-fumarylacetoacetate(2-) <-> H(+) + acetoacetate + fumarate(2-) | intracellular | 3.7.1.2 | fahA or S58_RS13400 | -
3-fumarylpyruvate fumarylhydrolase | H2O + 3-fumarylpyruvate <-> H(+) + pyruvate + fumarate(2-) | intracellular | 3.7.1.-, 3.7.1.20, 3.7.1.5 | S58_RS12160 | -

Genes: hppD, S58_RS09890, S58_RS00170, S58_RS05305, S58_RS18345, S58_RS01365, S58_RS27975, S58_RS07185, S58_RS10905, S58_RS11750, S58_RS12330, adhP, S58_RS32845, gtdA, hmgA, hpaD, S58_RS30090, hisC, S58_RS14405, S58_RS17840, S58_RS24580, hpaH, S58_RS23575, S58_RS24560, hpaE, S58_RS10485, fahA, S58_RS13400, S58_RS12160